Pathway: Acarbose and validamycin biosynthesis - Yersinia enterocolitica subsp. palearctica Y11 (serotype:0:3)
KEGG pathway yey00525
Organism: Yersinia enterocolitica subsp. palearctica Y11 (serotype:0:3) (Prokaryotes > Bacteria > Enterobacteria > Yersinia)
Projected from a reference pathway through KEGG orthologs, so not all of it need apply to this organism.
Class: Metabolism > Biosynthesis of other secondary metabolites

Reactions:
  D-Glucose 1-phosphate => dTDP-glucose. dTTP + D-Glucose 1-phosphate <=> Diphosphate + dTDP-glucose (R02328, EC 2.7.7.24). Catalysed by glucose-1-phosphate thymidylyltransferase: Y11_16781, Y11_33721.
  dTDP-glucose => dTDP-4-oxo-6-deoxy-D-glucose. dTDP-glucose <=> dTDP-4-oxo-6-deoxy-D-glucose + H2O (R06513, EC 4.2.1.46). Catalysed by dTDP-glucose 4,6-dehydratase: Y11_33711.

Compounds on the reference map, across all species:
D-Glucose 1-phosphate; dTDP-glucose; dTDP-4-amino-4,6-dideoxy-D-glucose; Acarbose; dTDP-4-oxo-6-deoxy-D-glucose; Validamycin A; 2-epi-5-epi-Valiolone; 2-epi-5-epi-Valiolone 7-phosphate; 5-epi-Valiolone 7-phosphate; 5-epi-Valiolone; 2-Keto-5-epi-valiolone; Valienone; Valienone 7-phosphate; Salbostatin; Cetoniacytone A; Validoxylamine A; alpha-D-Sedoheptulopyranose 7-phosphate; Acarbose 7IV-phosphate; 5-epi-Valiolol 7-phosphate; 1-epi-Valienol 7-phosphate; 1,7-Diphospho-1-epi-valienol; NDP-1-epi-valienol 7-phosphate; dTDP-acarviose-7-phosphate; 1-epi-Valienol 1-phosphate; NDP-1-epi-valienol; Salbostatin 6'-phosphate; Validamine 7-phosphate; Validone 7-phosphate; Validoxylamine A 7'-phosphate; 2-Amino-5-epi-valiolone; 2-Aminovalienone; Cetoniacytone B; Validamycin B; Valienol 1-phosphate; GDP-valienol; Valienol 7-phosphate

Related pathways:
  Pentose phosphate pathway; Amino sugar and nucleotide sugar metabolism
